methylaspartate cycle in an organism or community that the file does not name
Subsystem of filtered-Reactions.tbl (DriesClose/Validation-PaRMMoSaHN), a genome-scale metabolic model of an organism or community that the file does not name. It holds 8 reactions and 4 genes.

1. (S)-malate hydro-lyase (fumarate-forming) (rxn00799_c0), EC 4.2.1.2
   L-Malate <=> H2O + Fumarate  (cytosol)
   Genes: HFBJIN_12180 or HFBJIN_16740 or HFBJIN_16900
   KEGG R01082; MetaNetX MNXR99705

2. citrate hydroxymutase (rxn00973_c0), EC 4.2.1.3, 4.2.1.4
   Citrate <=> Isocitrate  (cytosol)
   Genes: HFBJIN_00395
   KEGG R01324; MetaNetX MNXR95384

3. isocitrate hydro-lyase (cis-aconitate-forming) (rxn01388_c0), EC 4.2.1.3, 4.2.1.4
   Isocitrate <=> H2O + cis-Aconitate  (cytosol)
   Genes: HFBJIN_00395
   KEGG R01900; MetaNetX MNXR95387

4. citrate hydro-lyase (cis-aconitate-forming) (rxn00974_c0), EC 4.2.1.3, 4.2.1.4
   Citrate <=> H2O + cis-Aconitate  (cytosol)
   Genes: HFBJIN_00395
   KEGG R01325; MetaNetX MNXR95386

5. isocitrate hydro-lyase (cis-aconitate-forming) (rxn15280_c0), EC 4.2.1.3, 4.2.1.4
   D-threo-Isocitric acid <=> H2O + cis-Aconitate  (cytosol)
   Genes: HFBJIN_00395

6. isocitrate hydro-lyase (cis-aconitate-forming) (rxn15281_c0), EC 4.2.1.3, 4.2.1.4
   D-erythro-Isocitric acid <=> H2O + cis-Aconitate  (cytosol)
   Genes: HFBJIN_00395

7. citrate hydroxymutase (rxn15171_c0), EC 4.2.1.3, 4.2.1.4
   Citrate <=> D-threo-Isocitric acid  (cytosol)
   Genes: HFBJIN_00395

8. citrate hydroxymutase (rxn15172_c0), EC 4.2.1.3, 4.2.1.4
   Citrate <=> D-erythro-Isocitric acid  (cytosol)
   Genes: HFBJIN_00395